One subsystem of AGORA2 Bacillus cereus BDRD ST196, a genome-scale metabolic model of Bacillus cereus BDRD ST196, version 2.01: 26 reactions and 17 genes.

reaction | equation | compartment | EC | gene rule | PMID
Chorismate pyruvate lyase | chorismate → 4-hydroxybenzoate + Pyruvate | cytosol | 4.1.3.40 | - | -
Hydroxybenzoate octaprenyltransferase | 4-hydroxybenzoate + all-trans-Octaprenyl diphosphate → 3-Octaprenyl-4-hydroxybenzoate + Diphosphate | cytosol | 2.5.1.39 | - | -
Octaprenyl-hydroxybenzoate decarboxylase | 3-Octaprenyl-4-hydroxybenzoate + H+ → 2-Octaprenylphenol + CO2 | cytosol | 4.1.1.- | - | -
2-Octaprenylphenol hydroxylase (anaerobic) | 2-Octaprenylphenol + 2 ATP + 3 H2O + NAD+ → 2-Octaprenyl-6-hydroxyphenol + 2 ADP + 3 H+ + NADH + 2 phosphate | cytosol | - | - | -
2-octaprenyl-6-hydroxyphenol methylase | 2-Octaprenyl-6-hydroxyphenol + S-Adenosyl-L-methionine → 2-Octaprenyl-6-methoxyphenol + S-Adenosyl-L-homocysteine + H+ | cytosol | 2.1.1.222, 2.1.1.64 | BCERE0014_RS05335 or WP_002030397.1 | -
2-octaprenyl-6-methoxyphenol hydroxylase (anaerobic) | 2-Octaprenyl-6-methoxyphenol + 2 ATP + 3 H2O + NAD+ → 2-Octaprenyl-6-methoxy-1,4-benzoquinol + 2 ADP + 3 H+ + NADH + 2 phosphate | cytosol | 1.14.13.- | - | -
2-Octaprenyl-6-methoxy-benzoquinol methylase | 2-Octaprenyl-6-methoxy-1,4-benzoquinol + S-Adenosyl-L-methionine → 2-Octaprenyl-3-methyl-6-methoxy- 1,4-benzoquinol + S-Adenosyl-L-homocysteine + H+ | cytosol | 2.1.1.201 | - | -
2-Octaprenyl-3-methyl-6-methoxy-1,4-benzoquinol hydroxylase (anaerobic) | 2-Octaprenyl-3-methyl-6-methoxy- 1,4-benzoquinol + 2 ATP + 3 H2O + NAD+ → 2-Octaprenyl-3-methyl-5-hydroxy-6-methoxy-1,4-benzoquinol + 2 ADP + 3 H+ + NADH + 2 phosphate | cytosol | 1.14.13.- | - | -
3-Dimethylubiquinonol 3-methyltransferase | 2-Octaprenyl-3-methyl-5-hydroxy-6-methoxy-1,4-benzoquinol + S-Adenosyl-L-methionine → S-Adenosyl-L-homocysteine + H+ + Ubiquinol-8 | cytosol | 2.1.1.64 | - | -
S-adenosylmethione,2-demthylmenaquinone methyltransferase (menaquinone 7) | S-Adenosyl-L-homocysteine + Menaquinol 7 + NADP+ → 2-Demethylmenaquinone 7 + S-Adenosyl-L-methionine + NADPH | cytosol | - | - | -
1,4-dihydroxy-2-naphthoate polyprenyltransferase | 2-Demethylmenaquinone 7 + CO2 + NADH + Diphosphate → 1,4-Dihydroxy-2-naphthoate + all-trans-Heptaprenyl diphosphate + NAD+ | cytosol | 2.5.1.74 | - | -
1,4-dihydroxy-2-naphthoate octaprenyltransferase (EC 2.5.1.74) | 1,4-Dihydroxy-2-naphthoate + Phytyl diphosphate ⇌ CO2 + Demethylphylloquinone + H+ + Diphosphate | cytosol | 2.5.1.74 | WP_033709546.1 | -
2-heptaprenyl-1,4-naphthoquinone methyltransferase (EC 2.1.1.163) | S-Adenosyl-L-methionine + Demethylphylloquinone ⇌ S-Adenosyl-L-homocysteine + H+ + phylloquinone | cytosol | 2.1.1.- | (BCERE0014_RS02715 or BCERE0014_RS15385) or (WP_002030397.1 or BCERE0014_RS05335) | -
1,4-dihydroxy-2-naphthoate octaprenyltransferase | 1,4-Dihydroxy-2-naphthoate + all-trans-Octaprenyl diphosphate → 2-Demethylmenaquinone 8 + CO2 + H+ + Diphosphate | cytosol | - | 526976.3.5549.peg | -
S-adenosylmethione:2-demthylmenaquinone methyltransferase (menaquinone 8) | 2-Demethylmenaquinone 8 + S-Adenosyl-L-methionine → S-Adenosyl-L-homocysteine + H+ + Menaquinone 8 | cytosol | - | BCERE0014_RS02715 or BCERE0014_RS15385 | -
1,4-dihydroxy-2-naphthoate octaprenyltransferase | 1,4-Dihydroxy-2-naphthoate + H+ + all-trans-Octaprenyl diphosphate → 2-Demethylmenaquinol 8 + CO2 + Diphosphate | cytosol | 2.5.1.74 | WP_033709546.1 | -
S-adenosylmethione:2-demthylmenaquinole methyltransferase (menaquinone 8) | 2-Demethylmenaquinol 8 + S-Adenosyl-L-methionine → S-Adenosyl-L-homocysteine + H+ + Menaquinol 8 | cytosol | 2.1.1.163 | - | -
2 succinyl 6 hydroxy 2 4 cyclohexadiene 1 carboxylate synthase | 2-Oxoglutarate + H+ + Isochorismate ⇌ 2-Succinyl-6-hydroxy-2,4-cyclohexadiene-1-carboxylate + CO2 + Pyruvate | cytosol | 4.2.99.20, 2.2.1.9 | - | -
O-succinylbenzoate-CoA synthase | 2-Succinyl-6-hydroxy-2,4-cyclohexadiene-1-carboxylate → H2O + o-Succinylbenzoate | cytosol | 4.2.1.- | 526976.3.1520.peg | -
o-succinylbenzoate-CoA ligase | ATP + CoA + o-Succinylbenzoate → AMP + Diphosphate + O-Succinylbenzoyl-CoA | cytosol | 6.2.1.26 | 526976.3.1521.peg | -
1,4-dihydroxy-2-naphthoyl-CoA synthase | H+ + O-Succinylbenzoyl-CoA → 1,4-Dihydroxy-2-naphthoyl-CoA + H2O | cytosol | - | BCERE0014_RS22495 or (WP_002017011.1 or BCERE0014_RS11635) | -
1,4-dihydroxy-2-naphthoyl-CoA hydrolase | 1,4-Dihydroxy-2-naphthoyl-CoA + H2O → CoA + 1,4-Dihydroxy-2-naphthoate + H+ | cytosol | - | 526976.3.1573.peg | -
naphthoate synthase | O-Succinylbenzoyl-CoA → CoA + 1,4-Dihydroxy-2-naphthoate | cytosol | 4.1.3.36 | 526976.3.1522.peg | -
isochorismate synthase | chorismate ⇌ Isochorismate | cytosol | 5.4.99.6 | 526976.3.1525.peg | -
2-succinyl-5-enolpyruvyl-6-hydroxy-3-cyclohexene-1-carboxylic-acid synthase | 2-Oxoglutarate + H+ + Isochorismate → 2-Succinyl-5-enolpyruvyl-6-hydroxy-3-cyclohexene-1-carboxylate + CO2 | cytosol | 2.2.1.9 | 526976.3.1524.peg | -
2-succinyl-6-hydroxy-2,4-cyclohexadiene-1-carboxylate synthase | 2-Succinyl-5-enolpyruvyl-6-hydroxy-3-cyclohexene-1-carboxylate → 2-Succinyl-6-hydroxy-2,4-cyclohexadiene-1-carboxylate + Pyruvate | cytosol | 4.2.99.20 | 526976.3.1523.peg or 526976.3.2094.peg | -

Genes: BCERE0014_RS02715, BCERE0014_RS15385, WP_033709546.1, 526976.3.5549.peg, BCERE0014_RS22495, WP_002017011.1, BCERE0014_RS11635, 526976.3.1525.peg, 526976.3.1573.peg, 526976.3.1522.peg, BCERE0014_RS05335, WP_002030397.1, 526976.3.1524.peg, 526976.3.1523.peg, 526976.3.2094.peg, 526976.3.1521.peg, 526976.3.1520.peg

Subsystem: Ubiquinone and other terpenoid-quinone biosynthesis